# De Novo Triacylglycerol Biosynthesis TG(22:0/i-13:0/i-12:0) (SMP0142304)

Organism: Mus musculus
Category: Metabolite Pathway / Metabolic

## Description
A triglyceride (TG, triacylglycerol, TAG, or triacylglyceride) is an ester derived from glycerol and three fatty acids. Triglycerides are the main constituents of body fat in humans and other animals, as well as vegetable fat. They are also present in the blood to enable the bidirectional transference of adipose fat and blood glucose from the liver, and are a major component of human skin oils. (Wikipedia) De novo biosynthesis of triglycerides is also known as the phosphatidic acid pathway, and it is mainly associated with the liver and adipose tissue. All membrane-localized enzymes are coloured dark green in the image. First, dihydroxyacetone phosphate (or glycerone phosphate) from glycolysis is used by the cytosolic enzyme glycerol-3-phosphate dehydrogenase [NAD(+)] to synthesize sn-glycerol 3-phosphate. Second, the mitochondrial outer membrane enzyme glycerol-3-phosphate acyltransferase esterifies an acyl-group to the sn-1 position of sn-glycerol 3-phosphate to form 1-acyl-sn-glycerol 3-phosphate (lysophosphatidic acid or LPA). The next three steps are localized to the endoplasmic reticulum membrane. The enzyme 1-acyl-sn-glycerol-3-phosphate acyltransferase converts LPA into phosphatidic acid (1,2-diacyl-sn-glycerol 3-phosphate) by esterifying an acyl-group to the sn-2 position of the glycerol backbone. Next, magnesium-dependent phosphatidate phosphatase catalyzes the conversion of phosphatidic acid into diacylglycerol. Last, the enzyme diacylglycerol O-acyltransferase synthesizes triacylglycerol from diacylglycerol and a fatty acyl-CoA.

## Reactions among these elements
1. Dihydroxyacetone phosphate + NADH => Glycerol 3-phosphate + NAD; catalysed by Glycerol-3-phosphate dehydrogenase [NAD(+)], cytoplasmic (Gpd1)
2. Docosanoyl-CoA + Glycerol 3-phosphate => Coenzyme A + LysoPA(22:0/0:0); catalysed by Glycerol-3-phosphate acyltransferase (Gpam)
3. LysoPA(22:0/0:0) + Isotridecanoyl-CoA => Coenzyme A + PA(22:0/i-13:0); catalysed by 1-Acyl-sn-glycerol-3-phosphate acyltransferase (Agpat2)
4. PA(22:0/i-13:0) + Water => DG(22:0/i-13:0/0:0) + Phosphate; catalysed by Phosphatidate phosphatase (Lpin1)
5. DG(22:0/i-13:0/0:0) + Isododecanoyl-CoA => TG(22:0/i-13:0/i-12:0) + Coenzyme A; catalysed by Diacylglycerol O-acyltransferase

## Proteins
Glycerol-3-phosphate dehydrogenase [NAD(+)], cytoplasmic (Gpd1, P13707); Glycerol-3-phosphate dehydrogenase [NAD(+)], cytoplasmic (Gpd1, Q5DTS5); Glycerol-3-phosphate acyltransferase; 1-acyl-sn-glycerol-3-phosphate acyltransferase

## Genes in the diagram
Gpam, Agpat1, Lpin1, Dgat1

## Metabolites
Coenzyme A; DG(22:0/i-13:0/0:0); Dihydroxyacetone phosphate; Docosanoyl-CoA; Glycerol 3-phosphate; Hydrogen Ion; Isododecanoyl-CoA; Isotridecanoyl-CoA; LysoPA(22:0/0:0); NAD; NADH; PA(22:0/i-13:0); Phosphate; TG(22:0/i-13:0/i-12:0); Water

## References
PMID 3027100, PMID 3755721, PMID 3015943, PMID 1721057, PMID 16682971, PMID 16141072, PMID 9299423, PMID 14656967, PMID 15367102, PMID 11792863, PMID 11138012, PMID 9789033